One subsystem of AGORA 1.03 Dyadobacter beijingensis DSM 21582, a genome-scale metabolic model of Dyadobacter beijingensis DSM 21582: 13 reactions and 13 genes.

reaction | equation | compartment | EC | gene rule | PMID
Cytosine Deaminase | cytosine + H2O + H+ -> Ammonium + uracil | cytosol | 3.5.4.1 | g.29596.CDS.1036 | -
Dihydropyrimidinase (5, 6-Dihydrouracil) | 5,6-dihydrouracil + H2O -> N-carbamoyl-beta-alaninate + H+ | cytosol | 3.5.2.2 | g.29596.CDS.1495 or g.29596.CDS.3542 or g.29596.CDS.2584 or g.29596.CDS.1189 or g.29596.CDS.3650 | -
Dihydropyrimidinase (Dihydrothymine) | 5,6-dihydrothymine + H2O -> 3-Ureidoisobutyrate + H+ | cytosol | 3.5.2.2 | g.29596.CDS.1495 or g.29596.CDS.3542 or g.29596.CDS.1189 or g.29596.CDS.2584 or g.29596.CDS.3650 | -
DUTP Diphosphatase | dUTP + H2O -> dUMP + H+ + Diphosphate | cytosol | 3.6.1.-, 3.6.1.23, 3.6.1.9 | g.29596.CDS.3813 | -
5-Nucleotidase (dUMP) | dUMP + H2O -> Deoxyuridine + phosphate | cytosol | 3.1.3.5, 3.1.3.89 | (g.29596.CDS.4219 or g.29596.CDS.4627) or (g.29596.CDS.3463 or g.29596.CDS.3521) | -
5-Methylcytosine aminohydrolase | 5-Methylcytosine + H2O + H+ -> Ammonium + Thymine | cytosol | - | g.29596.CDS.1036 | -
5-Nucleotidase (dCMP) | dCMP + H2O -> Deoxycytidine + phosphate | cytosol | 3.1.3.5, 3.1.3.89 | g.29596.CDS.4627 or g.29596.CDS.4219 | -
Deoxycytidine Deaminase | Deoxycytidine + H2O + H+ -> Deoxyuridine + Ammonium | cytosol | 3.5.4.5 | g.29596.CDS.3046 | -
5-Nucleotidase (CMP) | CMP + H2O -> Cytidine + phosphate | cytosol | 3.1.3.5, 3.1.3.91 | g.29596.CDS.4627 or g.29596.CDS.4219 | -
Cytidine Deaminase | Cytidine + H2O + H+ -> Ammonium + Uridine | cytosol | 3.5.4.5 | g.29596.CDS.3046 | -
5-Nucleotidase (dTMP) | dTMP + H2O -> phosphate + Thymidine | cytosol | 3.1.3.35, 3.1.3.5, 3.1.3.89 | g.29596.CDS.4219 or g.29596.CDS.4627 | -
P1,P4-Bis(5-nucleosyl)-tetraphosphate nucleotidohydrolase | H2O + P1,P4-Bis(5-uridyl) tetraphosphate; UppppU <-> 2 H+ + UMP + UTP | cytosol | - | g.29596.CDS.4536 | -
5-Nucleotidase (UMP) | H2O + UMP -> phosphate + Uridine | cytosol | 3.1.3.5 | g.29596.CDS.4627 or g.29596.CDS.4219 | -

Genes: g.29596.CDS.1036, g.29596.CDS.3046, g.29596.CDS.1495, g.29596.CDS.3542, g.29596.CDS.2584, g.29596.CDS.1189, g.29596.CDS.3650, g.29596.CDS.3813, g.29596.CDS.4219, g.29596.CDS.4627, g.29596.CDS.3463, g.29596.CDS.3521, g.29596.CDS.4536

Subsystem: Pyrimidine catabolism